AGORA 1.03 Alistipes shahii WAL 8301, a genome-scale metabolic model of Alistipes shahii WAL 8301: subsystems with one or two reactions

Aminobenzoate degradation
- 4-hydroxybenzoate + proton <=> carbon dioxide + Phenol in the cytosol. 4 hydroxybenzoate carboxy lyase phenol forming, encoded by g.3099.peg.551.
- 4-nitrophenyl phosphate(2-) + Water => proton + hydrogenphosphate + 4-Hydroxynitrobenzene, p-Nitrophenol in the cytosol. 4-Nitrophenyl phosphate phosphohydrolase, encoded by g.3099.peg.1230.

Fatty acid oxidation
- acyl carrier protein + Acetyl-CoA <=> Acetyl-ACP + Coenzyme A in the cytosol. Acetyl Coenzyme A Acp Transacylase (EC 2.3.1.-, 2.3.1.179, 2.3.1.180), encoded by g.3099.peg.2036 and g.3099.peg.3117.
- acyl carrier protein + Malonyl-CoA <=> Coenzyme A + Malonyl-[acyl-carrier protein] in the cytosol. Malonyl Coenzyme A-Acp Transacylase (EC 2.3.1.-, 2.3.1.0, 2.3.1.39), encoded by g.3099.peg.1219.

Biotin metabolism
- Biocytin + Water => Biotin + L-lysinium(1+) in the cytosol. Biotinidase (Biotin) (EC 3.5.1.12), encoded by g.3099.peg.1462.

Butanoate metabolism
- ATP + butyrate <=> ADP + Butanoyl phosphate in the cytosol. Butyrate kinase, reversible (EC 2.7.2.7), encoded by g.3099.peg.2637.
- Butanoyl-CoA + hydrogenphosphate <=> Butanoyl phosphate + Coenzyme A in the cytosol. Phosphate butyryltransferase (EC 2.3.1.19), encoded by g.3099.peg.2804.

Benzoate degradation
- 2-Carboxy-2,5-dihydro-5-oxofuran-2-acetate + proton => 5-Oxo-4,5-dihydrofuran-2-acetate + carbon dioxide in the cytosol. 4-carboxymuconolactone decarboxylase (EC 4.1.1.44), encoded by g.3099.peg.1823.

Methane metabolism
- CoM-S-S-CoB + Dihydromethanophenazine <=> Coenzyme B + Coenzyme M + Methanophenazine in the cytosol. Coenzyme B:coenzyme M:methanophenazine oxidoreductase, encoded by g.3099.peg.721 or g.3099.peg.831.

Nucleotide sugar metabolism
- dTTP + D-Glucose 1-phosphate + proton => dTDP-glucose(2-) + Diphosphate in the cytosol. Glucose-1-Phosphate Thymidylyltransferase (EC 2.7.7.24), encoded by g.3099.peg.1993 or g.3099.peg.2554.
- dTDP-glucose(2-) => dTDP-4-dehydro-6-deoxy-alpha-D-glucose(2-) + Water in the cytosol. DTDPglucose 4, 6-Dehydratase (EC 4.2.1.46), encoded by g.3099.peg.2499 or g.3099.peg.2827 or g.3099.peg.2335 or g.3099.peg.1482.

Ascorbate and aldarate metabolism
- D-Galactarate => 5-Dehydro-4-deoxy-D-glucarate + Water in the cytosol. galactarate dehydratase (EC 4.2.1.42), encoded by g.3099.peg.1482 or g.3099.peg.2335 or g.3099.peg.2499 or g.3099.peg.2827.

tRNA Charging
- ATP + L-glutamate(1-) + tRNA (Glu) => AMP + L-Glutamyl-tRNA(Glu) + Diphosphate in the cytosol. Glutamyl-tRNA synthetase (EC 6.1.1, 6.1.1.17, 6.1.1.24), encoded by g.3099.peg.2793.

Tetrahydrobiopterin metabolism
- GTP + Water => 7,8-dihydroneopterin 3-triphosphate(4-) + Formate + proton in the cytosol. GTP Cyclohydrolase I (EC 3.5.4.16), encoded by 717959.3.peg.64.

Miscellaneous
- carbon dioxide + Water <=> proton + Bicarbonate in the cytosol. Carboxylic Acid Dissociation, no gene assigned.
- Hydrogen peroxide + methanol => formaldehyde + 2 Water in the cytosol. Peroxidase (Multiple Substrates) (EC 1.11.1.21, 1.11.1.6, 1.11.1.7), encoded by g.3099.peg.2294.

Squalene and cholesterol synthesis
- Isopentenyl diphosphate <=> Dimethylallyl diphosphate in the cytosol. Isopentenyl-Diphosphate D-Isomerase (EC 5.3.3.2), encoded by g.3099.peg.3254.
- ATP + (R)-mevalonate => (R)-5-phosphonatomevalonate(3-) + ADP + proton in the cytosol. Mevalonate Kinase (ATP) Cytosol, encoded by g.3099.peg.654 or g.3099.peg.255.

O-Glycan degradation
- GT1b + Water => N-acetylneuraminate + GD1b in the cytosol. Sialidase, Cytosol (Neu2), encoded by g.3099.peg.2097 or g.3099.peg.2991 or g.3099.peg.2967 or g.3099.peg.432 or g.3099.peg.2854 or g.3099.peg.2942 or g.3099.peg.2578.

Unassigned
- proton + Oxaloacetate => carbon dioxide + pyruvate in the cytosol. Oxaloacetate Decarboxylase (EC 1.1.1.38, 1.1.1.40, 4.1.1.3), encoded by g.3099.peg.1071 or g.3099.peg.407.
- D-Glyceraldehyde + Water + Nicotinamide adenine dinucleotide <=> D-glycerate + 2 proton + Nicotinamide adenine dinucleotide - reduced in the cytosol. D-Glyceraldehyde:NAD+ Oxidoreductase Ec:1.2.1.3, encoded by g.3099.peg.587.

Others
- Oxalureate + hydrogenphosphate => Carbamoyl phosphate + Oxamate in the cytosol. oxamate transcarbamoylase (EC 2.1.3.5), encoded by g.3099.peg.1104.
- Nicotinamide adenine dinucleotide phosphate + Protein dithiol <=> proton + Nicotinamide adenine dinucleotide phosphate - reduced + Protein disulfide in the cytosol. NADPH protein-disulfide oxidoreductase, encoded by g.3099.peg.69.

Oxidative phosphorylation
- Water + Diphosphate => proton + 2 hydrogenphosphate in the cytosol. Inorganic Diphosphatase (EC 3.6.1.1), no gene assigned.

Carbon fixation in photosynthetic organisms
- Water + Sedoheptulose 1,7-bisphosphate => hydrogenphosphate + Sedoheptulose 7-phosphate in the cytosol. Sedoheptulose 1,7-bisphosphate 1-phosphohydrolase, encoded by g.3099.peg.390.

Steroid metabolism
- 3beta-hydroxyandrost-5-en-17-one 3-sulfate(1-) + Water => 3beta-hydroxyandrost-5-en-17-one + proton + sulfate in the cytosol. Steryl-Sulfatase (EC 3.1.6.2), encoded by g.3099.peg.1718.

Sulfur metabolism
- proton + Nicotinamide adenine dinucleotide phosphate - reduced + Oxidized thioredoxin <=> Nicotinamide adenine dinucleotide phosphate + Reduced thioredoxin in the cytosol. Thioredoxin reductase (EC 1.8.1.9), encoded by g.3099.peg.2612.

Tryptophan metabolism
- Water + L-tryptophan => Indole + Ammonium + pyruvate in the cytosol. Tryptophanase (L-tryptophan) irreversible, encoded by g.3099.peg.3144.
- 2-Oxoglutarate + L-tryptophan <=> L-glutamate(1-) + Indolepyruvate in the cytosol. tryptophan transaminase (EC 2.6.1.27), encoded by 717959.3.peg.1789.